palmitate biosynthesis II (type II fatty acid synthase) in an organism or community that the file does not name
Subsystem of L_lactis_NZ9000 (DriesClose/Validation-PaRMMoSaHN), a genome-scale metabolic model of an organism or community that the file does not name. It holds 84 reactions and 8 genes.

- ATP + CoA + Butyrate => PPi + H+ + AMP + Butyryl-CoA in the cytosol. Butanoate:CoA ligase (AMP-forming) (EC 6.2.1.2, 6.2.1.3), encoded by KDHFCO_09475. KEGG R01176; MetaNetX MNXR106852.
- ATP + CoA + Palmitate => PPi + H+ + AMP + Palmitoyl-CoA in the cytosol. Palmitate:CoA ligase (AMP-forming) (EC 6.2.1.2, 6.2.1.3), encoded by KDHFCO_09475. KEGG R01280; MetaNetX MNXR99153.
- ATP + CoA + fa1 => PPi + AMP + fa1coa in the cytosol. FACOAL140(ISO) (EC 6.2.1.2, 6.2.1.3), encoded by KDHFCO_09475.
- ATP + CoA + fa4 => PPi + AMP + fa4coa in the cytosol. FACOAL150(anteiso) (EC 6.2.1.2, 6.2.1.3), encoded by KDHFCO_09475.
- ATP + CoA + fa3 => PPi + AMP + fa3coa in the cytosol. FACOAL150(ISO) (EC 6.2.1.2, 6.2.1.3), encoded by KDHFCO_09475.
- ATP + CoA + fa6 => PPi + AMP + fa6coa in the cytosol. FACOAL160(ISO) (EC 6.2.1.2, 6.2.1.3), encoded by KDHFCO_09475.
- ATP + CoA + fa12 => PPi + AMP + fa12coa in the cytosol. FACOAL170(anteiso) (EC 6.2.1.2, 6.2.1.3), encoded by KDHFCO_09475.
- ATP + CoA + fa11 => PPi + AMP + fa11coa in the cytosol. FACOAL170(ISO) (EC 6.2.1.2, 6.2.1.3), encoded by KDHFCO_09475.
- H+ + NADH + (2E)-Dodecenoyl-[acp] => NAD + Dodecanoyl-ACP in the cytosol. Dodecanoyl-[acyl-carrier protein]:malonyl-CoA C-acyltransferase(decarboxylating, oxoacyl- and enoyl-reducing) (EC 1.3.1.9), encoded by KDHFCO_02875 or KDHFCO_09475. KEGG R04724; MetaNetX MNXR109080.
- H+ + Dodecanoyl-ACP + Malonyl-acyl-carrierprotein- => CO2 + 3-oxotetradecanoyl-acp + ACP in the cytosol. dodecanoyl-[acyl-carrier-protein]:malonyl-[acyl-carrier-protein] C-acyltransferase (decarboxylating) (EC 2.3.1.180), encoded by KDHFCO_09245 or KDHFCO_09265 or KDHFCO_09475. KEGG R04726; MetaNetX MNXR109082.
- H2O + Dodecanoyl-ACP => H+ + ACP + ddca in the cytosol. Dodecanoyl-[acyl-carrier-protein] hydrolase (EC 3.1.2.21), encoded by KDHFCO_08800 or KDHFCO_08985. KEGG R04014; MetaNetX MNXR108591.
- ATP + CoA + ddca => PPi + H+ + AMP + Lauroyl-CoA in the cytosol. acyl-coenzyme A ligase (EC 6.2.1.2, 6.2.1.3), encoded by KDHFCO_09475. MetaNetX MNXR120051.
- (R)-3-Hydroxybutanoyl-[acyl-carrier protein] => H2O + But-2-enoyl-[acyl-carrier protein] in the cytosol. (3R)-3-Hydroxybutanoyl-[acyl-carrier-protein] hydro-lyase (EC 4.2.1.59, 4.2.1.58, 4.2.1.60, 4.2.1.61), encoded by KDHFCO_02870 or KDHFCO_09235. KEGG R04428; MetaNetX MNXR94886.
- H+ + NADH + But-2-enoyl-[acyl-carrier protein] => NAD + Butyryl-ACP in the cytosol. Butyryl-[acyl-carrier protein]:malonyl-CoA C-acyltransferase(decarboxylating, oxoacyl- and enoyl-reducing) (EC 1.3.1.9), encoded by KDHFCO_02875 or KDHFCO_09475. KEGG R04429; MetaNetX MNXR108883.
- H+ + Butyryl-ACP + Malonyl-acyl-carrierprotein- => CO2 + 3-Oxohexanoyl-[acp] + ACP in the cytosol. butyryl-[acyl-carrier protein]:malonyl-[acyl-carrier-protein] C-acyltransferase (decarboxylating) (EC 2.3.1.180), encoded by KDHFCO_09245 or KDHFCO_09265 or KDHFCO_09475. KEGG R04952; MetaNetX MNXR109245.
- (R)-3-Hydroxyacyl-[acyl-carrier protein] <=> H2O + But-2-enoyl-[acyl-carrier protein] in the cytosol. 3-hydroxyacyl-[acyl-carrier-protein] dehydratase (n-C4:0) (EC 4.2.1.59, 4.2.1.58, 4.2.1.60, 4.2.1.61), encoded by KDHFCO_02870 or KDHFCO_09235.
- D-3-Hydroxyhexanoyl-[acp] <=> H2O + (2E)-Hexenoyl-[acp] in the cytosol. (3R)-3-Hydroxybutanoyl-[acyl-carrier-protein] hydro-lyase (EC 4.2.1.59, 4.2.1.58, 4.2.1.60, 4.2.1.61), encoded by KDHFCO_02870 or KDHFCO_09235 or KDHFCO_09475. KEGG R04954; MetaNetX MNXR94887.
- H+ + NADH + (2E)-Hexenoyl-[acp] => NAD + Hexanoyl-ACP in the cytosol. Hexanoyl-[acyl-carrier protein]:malonyl-CoA C-acyltransferase(decarboxylating, oxoacyl- and enoyl-reducing) (EC 1.3.1.9), encoded by KDHFCO_02875 or KDHFCO_09475. KEGG R04955; MetaNetX MNXR109246.
- H+ + Hexanoyl-ACP + Malonyl-acyl-carrierprotein- => CO2 + 3-oxooctanoyl-acp + ACP in the cytosol. hexanoyl-[acyl-carrier protein]:malonyl-[acyl-carrier-protein] C-acyltransferase (decarboxylating) (EC 2.3.1.180), encoded by KDHFCO_09245 or KDHFCO_09265 or KDHFCO_09475. KEGG R04957; MetaNetX MNXR109248.
- R-3-hydroxypalmitoyl-acyl-carrierprotein- <=> H2O + (2E)-Hexadecenoyl-[acp] in the cytosol. (3R)-3-Hydroxypalmitoyl-[acyl-carrier-protein] hydro-lyase (EC 4.2.1.59, 4.2.1.58, 4.2.1.60, 4.2.1.61), encoded by KDHFCO_02870 or KDHFCO_09235 or KDHFCO_09475. KEGG R04544; MetaNetX MNXR94881.
- H+ + NADH + (2E)-Hexadecenoyl-[acp] => NAD + hexadecanoyl-acp in the cytosol. Hexadecanoyl-[acyl-carrier protein]:malonyl-CoA C-acyltransferase(decarboxylating, oxoacyl- and enoyl-reducing) (EC 1.3.1.9), encoded by KDHFCO_02875 or KDHFCO_09475. KEGG R04969; MetaNetX MNXR109258.
- H+ + NADH + (2E)-Hexadecenoyl-[acp] => NAD + Palmitoyl-ACP in the cytosol. trans hexadecenoyl-[acp] reductase (EC 1.3.1.9), encoded by KDHFCO_02875.
- H+ + Malonyl-acyl-carrierprotein- + Palmitoyl-ACP => CO2 + ACP + 3-Oxooctadecanoyl-[acyl-carrier protein] in the cytosol. 3-oxoacyl-[acyl-carrier-protein] synthase (n-C18:0) (EC 2.3.1.179, 2.3.1.41), encoded by KDHFCO_09245.
- (R)-3-Hydroxydecanoyl-[acyl-carrier protein] <=> H2O + (2E)-Decenoyl-[acp] in the cytosol. (3R)-3-Hydroxybutanoyl-[acyl-carrier-protein] hydro-lyase (EC 4.2.1.59, 4.2.1.58, 4.2.1.60, 4.2.1.61), encoded by KDHFCO_02870 or KDHFCO_09235 or KDHFCO_09475. KEGG R04535; MetaNetX MNXR94876.
- H+ + NADH + (2E)-Decenoyl-[acp] => NAD + Decanoyl-ACP in the cytosol. Decanoyl-[acyl-carrier protein]:malonyl-CoA C-acyltransferase(decarboxylating, oxoacyl- and enoyl-reducing) (EC 1.3.1.9), encoded by KDHFCO_02875 or KDHFCO_09475. KEGG R04961; MetaNetX MNXR109252.
- H+ + Decanoyl-ACP + Malonyl-acyl-carrierprotein- => CO2 + 3-oxododecanoyl-acp + ACP in the cytosol. Decanoyl-[acyl-carrier protein]:malonyl-[acyl-carrier-protein] C-acyltransferase (decarboxylating) (EC 2.3.1.180), encoded by KDHFCO_09245 or KDHFCO_09265 or KDHFCO_09475. KEGG R04963; MetaNetX MNXR109254.
- H2O + Decanoyl-ACP => H+ + ACP + Decanoate in the cytosol. fatty-acyl-ACP hydrolase (EC 3.1.2.14), no gene assigned. KEGG R08158; MetaNetX MNXR111735.
- ATP + CoA + Decanoate => PPi + H+ + AMP + Decanoyl-CoA in the cytosol. fatty-acid--CoA ligase (decanoate), peroxisomal (EC 6.2.1.2, 6.2.1.3), encoded by KDHFCO_09475. MetaNetX MNXR118203.
- (R)-3-Hydroxyoctanoyl-[acyl-carrier protein] => H2O + (2E)-Octenoyl-[acp] in the cytosol. (3R)-3-Hydroxybutanoyl-[acyl-carrier-protein] hydro-lyase (EC 4.2.1.59, 4.2.1.58, 4.2.1.60, 4.2.1.61), encoded by KDHFCO_02870 or KDHFCO_09235 or KDHFCO_09475. KEGG R04537; MetaNetX MNXR94888.
- H+ + NADH + (2E)-Octenoyl-[acp] => NAD + Octanoyl-ACP in the cytosol. Octanoyl-[acyl-carrier protein]:malonyl-CoA C-acyltransferase(decarboxylating, oxoacyl- and enoyl-reducing) (EC 1.3.1.9), encoded by KDHFCO_02875 or KDHFCO_09475. KEGG R04958; MetaNetX MNXR109249.
- H+ + Octanoyl-ACP + Malonyl-acyl-carrierprotein- => CO2 + 3-oxodecanoyl-acp + ACP in the cytosol. Octanoyl-[acyl-carrier protein]:malonyl-[acyl-carrier-protein] C-acyltransferase (decarboxylating) (EC 2.3.1.180), encoded by KDHFCO_09245 or KDHFCO_09265 or KDHFCO_09475. KEGG R04960; MetaNetX MNXR109251.
- H2O + Octanoyl-ACP => H+ + ACP + octanoate in the cytosol. fatty-acyl-ACP hydrolase (EC 3.1.2.14), no gene assigned. KEGG R08157; MetaNetX MNXR111734.
- ATP + CoA + octanoate => PPi + H+ + AMP + Octanoyl-CoA in the cytosol. octanoyl-CoA ligase (EC 6.2.1.2, 6.2.1.3), encoded by KDHFCO_09475. MetaNetX MNXR99205.
- HMA <=> H2O + (2E)-Tetradecenoyl-[acp] in the cytosol. (3R)-3-Hydroxypalmitoyl-[acyl-carrier-protein] hydro-lyase (EC 4.2.1.59, 4.2.1.58, 4.2.1.60, 4.2.1.61), encoded by KDHFCO_02870 or KDHFCO_09235 or KDHFCO_09475. KEGG R04568; MetaNetX MNXR94879.
- H+ + NADH + (2E)-Tetradecenoyl-[acp] => NAD + Myristoyl-ACP in the cytosol. Tetradecanoyl-[acyl-carrier protein]:malonyl-CoA C-acyltransferase(decarboxylating, oxoacyl- and enoyl-reducing) (EC 1.3.1.9), encoded by KDHFCO_02875 or KDHFCO_09475. KEGG R04966; MetaNetX MNXR109255.
- H+ + Myristoyl-ACP + Malonyl-acyl-carrierprotein- => CO2 + 3-oxohexadecanoyl-acp + ACP in the cytosol. Tetradecanoyl-[acyl-carrier protein]:malonyl-[acyl-carrier-protein] C-acyltransferase (decarboxylating) (EC 2.3.1.180), encoded by KDHFCO_09245 or KDHFCO_09265 or KDHFCO_09475. KEGG R04968; MetaNetX MNXR109257.
- H2O + Myristoyl-ACP => H+ + ACP + Myristic acid in the cytosol. fatty-acyl-ACP hydrolase (EC 3.1.2.14), no gene assigned. KEGG R08159; MetaNetX MNXR111736.
- ATP + CoA + Myristic acid => PPi + H+ + AMP + Myristoyl-CoA in the cytosol. acyl-coenzyme A ligase (EC 6.2.1.2, 6.2.1.3), encoded by KDHFCO_09475.
- H+ + NADH + trans-2,3-Dehydroacyl-[acyl-carrier protein] => NAD + Acyl-[acyl-carrier protein] in the cytosol. acyl-[acyl-carrier-protein]:NAD+ oxidoreductase (EC 1.3.1.9), encoded by KDHFCO_02875. KEGG R01403; MetaNetX MNXR106970.
- R-3-hydroxypalmitoyl-acyl-carrierprotein- <=> H2O + 2-Hexadecenoyl-[acyl-carrier protein] in the cytosol. (3R)-3-Hydroxypalmitoyl-[acyl-carrier protein] hydro-lyase (EC 4.2.1.59, 4.2.1.58, 4.2.1.60, 4.2.1.61), encoded by KDHFCO_02870 or KDHFCO_09235.
- H+ + NADH + (2E)-Octadecenoyl-[acp] => NAD + Stearoyl-[acyl-carrier protein] in the cytosol. rxn07579 (EC 1.3.1.9), encoded by KDHFCO_02875. KEGG R07765; MetaNetX MNXR111353.
- H2O + Stearoyl-[acyl-carrier protein] => H+ + ACP + ocdca in the cytosol. RXN-9548 (EC 3.1.2.14), no gene assigned.
- ATP + CoA + ocdca => PPi + H+ + AMP + strcoa in the cytosol. acyl-coenzyme A ligase (EC 6.2.1.2, 6.2.1.3), encoded by KDHFCO_09475. MetaNetX MNXR99164.
- (R)-3-hydroxy-cis-dodec-5-enoyl-[acyl-carrier protein] => H2O + trans-3-cis-5-dodecenoyl-[acyl-carrier protein] in the cytosol. 3-hydroxyacyl-[acyl-carrier-protein] dehydratase (n-C12:1) (EC 4.2.1.59, 4.2.1.58, 4.2.1.60, 4.2.1.61), encoded by KDHFCO_02870 or KDHFCO_09235.
- H+ + NADH + trans-3-cis-5-dodecenoyl-[acyl-carrier protein] <=> NAD + cis-dodec-5-enoyl-[acyl-carrier protein] in the cytosol. enoyl-[acyl-carrier-protein] reductase (NADH) (n-C12:1) (EC 1.3.1.9), encoded by KDHFCO_02875.
- H+ + Malonyl-acyl-carrierprotein- + cis-dodec-5-enoyl-[acyl-carrier protein] => CO2 + ACP + 3-oxo-cis-myristol-7-eoyl-[acyl-carrier protein] in the cytosol. 3-oxoacyl-[acyl-carrier-protein] synthase (n-C14:1) (EC 2.3.1.179, 2.3.1.41), encoded by KDHFCO_09245.
- (R)-3-hydroxy-cis-myristol-7-eoyl-[acyl-carrier protein] => H2O + trans-3-cis-7-myristoleoyl-[acyl-carrier protein] in the cytosol. 3-hydroxyacyl-[acyl-carrier-protein] dehydratase (n-C14:1) (EC 4.2.1.59, 4.2.1.58, 4.2.1.60, 4.2.1.61), encoded by KDHFCO_02870 or KDHFCO_09235.
- H+ + NADH + trans-3-cis-7-myristoleoyl-[acyl-carrier protein] <=> NAD + Tetradecenoyl-ACP in the cytosol. enoyl-[acyl-carrier-protein] reductase (NADH) (n-C14:1) (EC 1.3.1.9), encoded by KDHFCO_02875.
- H+ + Malonyl-acyl-carrierprotein- + Tetradecenoyl-ACP => CO2 + ACP + 3-oxo-cis-palm-9-eoyl-[acyl-carrier protein] in the cytosol. 3-oxoacyl-[acyl-carrier-protein] synthase (n-C16:1) (EC 2.3.1.179, 2.3.1.41), encoded by KDHFCO_09245.
- (R)-3-hydroxy-cis-palm-9-eoyl-[acyl-carrier protein] => H2O + trans-3-cis-9-palmitoleoyl-[acyl-carrier protein] in the cytosol. 3-hydroxyacyl-[acyl-carrier-protein] dehydratase (n-C16:1) (EC 4.2.1.59, 4.2.1.58, 4.2.1.60, 4.2.1.61), encoded by KDHFCO_02870 or KDHFCO_09235.
- H+ + NADH + trans-3-cis-9-palmitoleoyl-[acyl-carrier protein] <=> NAD + Hexadecenoyl-ACP in the cytosol. enoyl-[acyl-carrier-protein] reductase (NADH) (n-C16:1) (EC 1.3.1.9), encoded by KDHFCO_02875.
- H+ + Malonyl-acyl-carrierprotein- + Hexadecenoyl-ACP => CO2 + ACP + 3-oxo-cis-vacc-11-enoyl-[acyl-carrier protein] in the cytosol. 3-oxoacyl-[acyl-carrier-protein] synthase (n-C18:1) (EC 2.3.1.179, 2.3.1.41), encoded by KDHFCO_09245.
- R-3-Hydroxyoctadecanoyl-acyl-carrierprotein- => H2O + trans-octadec-2-enoyl-[acyl-carrier protein] in the cytosol. 3-hydroxyacyl-[acyl-carrier-protein] dehydratase (n-C18:0) (EC 4.2.1.59, 4.2.1.58, 4.2.1.60, 4.2.1.61), encoded by KDHFCO_02870 or KDHFCO_09235. KEGG R07764; MetaNetX MNXR94883.
- (R)-3-hydroxy-cis-vacc-11-enoyl-[acyl-carrier protein] => H2O + trans-3-cis-11-vacceoyl-[acyl-carrier protein] in the cytosol. 3-hydroxyacyl-[acyl-carrier-protein] dehydratase (n-C18:1) (EC 4.2.1.59, 4.2.1.58, 4.2.1.60, 4.2.1.61), encoded by KDHFCO_02870 or KDHFCO_09235.
- H+ + NADH + trans-3-cis-11-vacceoyl-[acyl-carrier protein] <=> NAD + Octadecenoyl-ACP in the cytosol. enoyl-[acyl-carrier-protein] reductase (NADH) (n-C18:1) (EC 1.3.1.9), encoded by KDHFCO_02875.
- H+ + Malonyl-acyl-carrierprotein- + cis-dec-3-enoyl-[acyl-carrier protein] => CO2 + ACP + 3-oxo-cis-dodec-5-enoyl-[acyl-carrier protein] in the cytosol. 3-oxoacyl-[acyl-carrier-protein] synthase (n-C12:1) (EC 2.3.1.179, 2.3.1.41), encoded by KDHFCO_09245.
- ATP [cytosol] + CoA [cytosol] + H+ [extracellular space] + Decanoate [extracellular space] => PPi [cytosol] + 2 H+ [cytosol] + AMP [cytosol] + Decanoyl-CoA [cytosol]. fatty-acid-CoA ligase (decanoate transport via vectoral Co-A coupling) (EC 6.2.1.2, 6.2.1.3), encoded by KDHFCO_09475.
- ATP [cytosol] + CoA [cytosol] + H+ [extracellular space] + ddca [extracellular space] => PPi [cytosol] + 2 H+ [cytosol] + AMP [cytosol] + Lauroyl-CoA [cytosol]. fatty-acid-CoA ligase (dodecanoate transport via vectoral Co-A coupling) (EC 6.2.1.2, 6.2.1.3), encoded by KDHFCO_09475.
- ATP [cytosol] + CoA [cytosol] + H+ [extracellular space] + Myristic acid [extracellular space] => PPi [cytosol] + 2 H+ [cytosol] + AMP [cytosol] + Myristoyl-CoA [cytosol]. fatty-acid-CoA ligase (tetradecanoate transport via vectoral Co-A coupling) (EC 6.2.1.2, 6.2.1.3), encoded by KDHFCO_09475.
- ATP [cytosol] + CoA [cytosol] + H+ [extracellular space] + tetradecenoate [extracellular space] => PPi [cytosol] + H+ [cytosol] + AMP [cytosol] + Tetradecenoyl-CoA [cytosol]. fatty-acid-CoA ligase (tetradecenoate transport via vectoral Co-A coupling) (EC 6.2.1.2, 6.2.1.3), encoded by KDHFCO_09475.
- ATP [cytosol] + CoA [cytosol] + H+ [extracellular space] + Palmitate [extracellular space] => PPi [cytosol] + 2 H+ [cytosol] + AMP [cytosol] + Palmitoyl-CoA [cytosol]. fatty-acid-CoA ligase (hexadecanoate transport via vectoral Co-A coupling) (EC 6.2.1.2, 6.2.1.3), encoded by KDHFCO_09475.
- ATP [cytosol] + CoA [cytosol] + H+ [extracellular space] + hexadecenoate [extracellular space] => PPi [cytosol] + H+ [cytosol] + AMP [cytosol] + Hexadecenoyl-CoA [cytosol]. fatty-acid-CoA ligase (hexadecenoate transport via vectoral Co-A coupling) (EC 6.2.1.2, 6.2.1.3), encoded by KDHFCO_09475.
- ATP [cytosol] + CoA [cytosol] + H+ [extracellular space] + ocdca [extracellular space] => PPi [cytosol] + 2 H+ [cytosol] + AMP [cytosol] + strcoa [cytosol]. fatty-acid-CoA ligase (octadecanoate transport via vectoral Co-A coupling) (EC 6.2.1.2, 6.2.1.3), encoded by KDHFCO_09475.
- ATP [cytosol] + CoA [cytosol] + H+ [extracellular space] + octadecenoate [extracellular space] => PPi [cytosol] + H+ [cytosol] + AMP [cytosol] + Octadecenoyl-CoA [cytosol]. fatty-acid-CoA ligase (octadecenoate transport via vectoral Co-A coupling) (EC 6.2.1.2, 6.2.1.3), encoded by KDHFCO_09475.
- ATP [cytosol] + CoA [cytosol] + H+ [extracellular space] + Hexanoate [extracellular space] => PPi [cytosol] + 2 H+ [cytosol] + AMP [cytosol] + Hexanoyl-CoA [cytosol]. fatty-acid-CoA ligase (hexanoate transport via vectoral Co-A coupling) (EC 6.2.1.2, 6.2.1.3), encoded by KDHFCO_09475.
- ATP [cytosol] + CoA [cytosol] + H+ [extracellular space] + octanoate [extracellular space] => PPi [cytosol] + 2 H+ [cytosol] + AMP [cytosol] + Octanoyl-CoA [cytosol]. fatty-acid-CoA ligase (octanoate transport via vectoral Co-A coupling) (EC 6.2.1.2, 6.2.1.3), encoded by KDHFCO_09475.
- ATP + CoA + octadecynoate => PPi + AMP + Octadecynoyl-CoA in the cytosol. fatty-acid--CoA ligase (octadecynoate) (EC 6.2.1.2, 6.2.1.3), encoded by KDHFCO_09475.
- H2O + Octadecanoyl-ACP => H+ + ACP + ocdca in the cytosol. fatty-acyl-ACP hydrolase (EC 3.1.2.14), no gene assigned.
- ATP + CoA + Fatty acid (Iso-C16:1) <=> PPi + H+ + AMP + Iso-C16:1 CoA in the cytosol. fatty-acid--CoA ligase (Iso-C16:1) (EC 6.2.1.2, 6.2.1.3), encoded by KDHFCO_09475.
- ATP + CoA + Fatty acid (Anteiso-C17:1) <=> PPi + H+ + AMP + Anteiso-C17:1 CoA in the cytosol. fatty-acid--CoA ligase (anteiso-C17:1) (EC 6.2.1.2, 6.2.1.3), encoded by KDHFCO_09475.
- ATP + CoA + Fatty acid (Iso-C17:1) <=> PPi + H+ + AMP + Iso-C17:1 CoA in the cytosol. fatty-acid--CoA ligase (Iso-C17:1) (EC 6.2.1.2, 6.2.1.3), encoded by KDHFCO_09475.
- ATP + CoA + fa1 => PPi + AMP + Iso-C14:0 CoA in the cytosol. fatty-acid--CoA ligase (Iso-C14:0) (EC 6.2.1.2, 6.2.1.3), encoded by KDHFCO_09475.
- ATP + CoA + fa4 => PPi + AMP + Anteiso-C15:0 CoA in the cytosol. fatty-acid--CoA ligase (anteiso-C15:0) (EC 6.2.1.2, 6.2.1.3), encoded by KDHFCO_09475.
- ATP + CoA + fa3 => PPi + AMP + Iso-C15:0 CoA in the cytosol. fatty-acid--CoA ligase (Iso-C15:0) (EC 6.2.1.2, 6.2.1.3), encoded by KDHFCO_09475.
- ATP + CoA + fa6 => PPi + AMP + Iso-C16:0 CoA in the cytosol. fatty-acid--CoA ligase (Iso-C16:0) (EC 6.2.1.2, 6.2.1.3), encoded by KDHFCO_09475.
- ATP + CoA + fa11 => PPi + AMP + Iso-C17:0 CoA in the cytosol. fatty-acid--CoA ligase (Iso-C17:0) (EC 6.2.1.2, 6.2.1.3), encoded by KDHFCO_09475.
- ATP + CoA + Oleate => PPi + H+ + AMP + cis-octadec-9-enoyl-coa in the cytosol. acyl coa transferase (c18:1(c9)) (EC 6.2.1.2, 6.2.1.3), encoded by KDHFCO_09475. MetaNetX MNXR122919.
- 12 H+ + 8 NADPH + 4 Malonyl-acyl-carrierprotein- + Iso-C6:0 ACP => 4 H2O + 4 CO2 + 8 NADP + 4 ACP + Iso-C14:0 ACP in the cytosol. b-ketoacyl synthetase (Iso-C14:0) (EC 2.3.1.179, 2.3.1.41), encoded by KDHFCO_09245.
- 12 H+ + 8 NADPH + 4 Malonyl-acyl-carrierprotein- + Iso-C7:0 ACP => 4 H2O + 4 CO2 + 8 NADP + 4 ACP + iso-C15:0 ACP in the cytosol. b-ketoacyl synthetase (Iso-C15:0) (EC 2.3.1.179, 2.3.1.41), encoded by KDHFCO_09245.
- 15 H+ + 10 NADPH + 5 Malonyl-acyl-carrierprotein- + Fatty Acid (n-C5:0 ACP) => 5 H2O + 5 CO2 + 10 NADP + 5 ACP + pentadecanoyl-ACP (n-C15:0ACP) in the cytosol. b-ketoacyl synthetase (C15:0) (EC 2.3.1.179, 2.3.1.41), encoded by KDHFCO_09245.
- 15 H+ + 10 NADPH + 5 Malonyl-acyl-carrierprotein- + Iso-C6:0 ACP => 5 H2O + 5 CO2 + 10 NADP + 5 ACP + Iso-C16:0 ACP in the cytosol. b-ketoacyl synthetase (Iso-C16:0) (EC 2.3.1.179, 2.3.1.41), encoded by KDHFCO_09245.
- 18 H+ + 12 NADPH + 6 Malonyl-acyl-carrierprotein- + Fatty Acid (n-C5:0 ACP) => 6 H2O + 6 CO2 + 12 NADP + 6 ACP + heptadecanoyl-ACP (n-C17:0ACP) in the cytosol. b-ketoacyl synthetase (C17:0) (EC 2.3.1.179, 2.3.1.41), encoded by KDHFCO_09245.
- H+ + Malonyl-acyl-carrierprotein- => CO2 + Acetyl-ACP in the cytosol. MALONYL-ACPDECARBOX-RXN (EC 2.3.1.179, 2.3.1.41), encoded by KDHFCO_09245.
- H+ + Malonyl-acyl-carrierprotein- + Acetyl-ACP => CO2 + Acetoacetyl-ACP + ACP in the cytosol. Acyl-[acyl-carrier-protein]:malonyl-[acyl-carrier-protein] C-acyltransferase (decarboxylating) (EC 2.3.1.180), encoded by KDHFCO_09245 or KDHFCO_09265 or KDHFCO_09475. KEGG R04355; MetaNetX MNXR100912.